Results_151012_glucose_0.25_iMM904_NADcorrected_1127_FTHFLm_YPD_g_m_n_c (tlawrence3/Tasmanian-Devil): Tyrosine, Tryptophan, and Phenylalanine Metabolism
Organism: Saccharomyces cerevisiae S288C
16 reactions and 17 genes.
The model file names no subsystems; reactions are grouped by the subsystem or pathway that their identifiers have in BiGG, VMH, KEGG or MetaCyc, so a group may be only a fragment of its pathway.

1. Chorismate synthase (R_CHORS), EC 4.2.3.5
   5 O 1 Carboxyvinyl 3 phosphoshikimate -> chorismate  (cytosol)
   Genes: ARO2 [YGL148W]

2. Anthranilate synthase (R_ANS), EC 4.1.3.27
   chorismate + L_Glutamine -> Anthranilate + L_Glutamate + Pyruvate  (cytosol)
   Genes: TRP2 [YER090W] and TRP3 [YKL211C]

3. Anthranilate phosphoribosyltransferase (R_ANPRT), EC 2.4.2.18
   Anthranilate + 5 Phospho alpha D ribose 1 diphosphate -> N 5 Phospho D ribosyl anthranilate  (cytosol)
   Genes: TRP4 [YDR354W]

4. Phosphoribosylanthranilate isomerase (irreversible) (R_PRAIi), EC 5.3.1.24
   N 5 Phospho D ribosyl anthranilate -> 1 2 Carboxyphenylamino 1 deoxy D ribulose 5 phosphate  (cytosol)
   Genes: TRP1 [YDR007W]

5. Indole-3-glycerol-phosphate synthase (R_IGPS), EC 4.1.1.48
   1 2 Carboxyphenylamino 1 deoxy D ribulose 5 phosphate -> C 3 Indolyl glycerol 3 phosphate + CO2  (cytosol)
   Genes: TRP3 [YKL211C]

6. Tryptophan synthase (indoleglycerol phosphate) (R_TRPS1), EC 4.2.1.20
   C 3 Indolyl glycerol 3 phosphate + L_Serine -> Glyceraldehyde 3 phosphate + L_Tryptophan  (cytosol)
   Genes: TRP5 [YGL026C]

7. Phenylalanine transaminase (R_PHETA1), EC 2.6.1.1, 2.6.1.5, 2.6.1.57
   2_Oxoglutarate + L_Phenylalanine <-> L_Glutamate + Phenylpyruvate  (cytosol)
   Genes: ARO9 [YHR137W] or ARO8 [YGL202W]

8. Chorismate mutase (R_CHORM), EC 5.4.99.5
   chorismate -> Prephenate  (cytosol)
   Genes: ARO7 [YPR060C]

9. Prephenate dehydrogenase (R_PPND), EC 1.3.1.12
   Prephenate -> 3 4 Hydroxyphenyl pyruvate + CO2  (cytosol)

10. Prephenate dehydratase (R_PPNDH), EC 4.2.1.51, 4.2.1.91
   Prephenate -> CO2 + Phenylpyruvate  (cytosol)
   Genes: PHA2 [YNL316C]

11. 3-deoxy-D-arabino-heptulosonate 7-phosphate synthetase (R_DDPA), EC 2.5.1.54
   D Erythrose 4 phosphate + Phosphoenolpyruvate -> 2 Dehydro 3 deoxy D arabino heptonate 7 phosphate  (cytosol)
   Genes: ARO4 [YBR249C] or ARO3 [YDR035W]

12. 3-dehydroquinate synthase (R_DHQS), EC 4.2.3.4
   2 Dehydro 3 deoxy D arabino heptonate 7 phosphate -> 3_Dehydroquinate  (cytosol)
   Genes: ARO1 [YDR127W]

13. 3-dehydroquinate dehydratase, irreversible (R_DHQTi), EC 4.2.1.10
   3_Dehydroquinate -> 3_Dehydroshikimate  (cytosol)
   Genes: ARO1 [YDR127W]

14. Diamine transaminase (R_DIAT), EC 2.3.1.57
   Acetyl_CoA + Spermine -> N1_Acetylspermine + Coenzyme_A  (cytosol)

15. Indole 3 pyruvate decarboxylase (R_INDPYRD), EC 4.1.1.43, 4.1.1.74
   Indolepyruvate <-> CO2 + Indole 3 acetaldehyde  (cytosol)
   Genes: PDC5 [YLR134W] or PDC1 [YLR044C] or PDC6 [YGR087C] or ARO10 [YDR380W]

16. Shikimate kinase (R_SHKK), EC 2.7.1.71
   Shikimate -> Shikimate 5 phosphate  (cytosol)
   Genes: ARO1 [YDR127W]

Genes: TRP4, TRP2, TRP3, ARO7, ARO2, ARO4, ARO3, ARO1, PDC5, PDC1, PDC6, ARO10, ARO9, ARO8, PHA2, TRP1, TRP5